iMiceBrain_APOE_annotated_FINAL (BaloniLab/iMiceBrain): Transport, extracellular (part 1 of 10)
Organism: Mus musculus
1729 reactions and 260 genes.

1. Fatty acid transport via diffusion
   Phytanate [extracellular] ⇌ Phytanate [cytoplasm]

2. Transport of Sphingomyelin (D18:1/15:0), Active Transport
   H2O [cytoplasm] + ATP [cytoplasm] + Sm (D18:1/15:0), Sphingomyelin [cytoplasm] → H+ [cytoplasm] + ADP [cytoplasm] + Orthophosphate [cytoplasm] + Sm (D18:1/15:0), Sphingomyelin [extracellular]
   Genes: Abcb1b or Abcc1

3. Transport of Phenylpyruvate via Proton Symport
   H+ [extracellular] + Keto-Phenylpyruvate [extracellular] ⇌ H+ [cytoplasm] + Keto-Phenylpyruvate [cytoplasm]
   Genes: Slc16a1 or Slc16a7 or Slc16a3

4. T4 transport via facilitated diffusion
   L-Thyroxine [extracellular] ⇌ L-Thyroxine [cytoplasm]
   Genes: Slc16a2

5. T4 transport via bicarbonate countertransport
   Bicarbonate [cytoplasm] + L-Thyroxine [extracellular] ⇌ Bicarbonate [extracellular] + L-Thyroxine [cytoplasm]
   Genes: Slco1c1 or Slco1a5 or Slco4a1 or Slco2b1

6. Estrone 3-sulfate transport via bicarbonate countertransport
   Bicarbonate [cytoplasm] + Estrone 3-Sulfate [extracellular] ⇌ Bicarbonate [extracellular] + Estrone 3-Sulfate [cytoplasm]
   Genes: Slco2b1 or Slco1c1 or Slco1a5 or Slco3a1 or Slco4a1 or Slco1b2

7. Estrone-Sulphate Transport by ABCa11
   H2O [cytoplasm] + ATP [cytoplasm] + Estrone 3-Sulfate [cytoplasm] → H+ [cytoplasm] + ADP [cytoplasm] + Orthophosphate [cytoplasm] + Estrone 3-Sulfate [extracellular]
   Genes: Abcc4

8. Resistance-Nodulation-Cell Division (RND) TCDB:2.A.60.1.5
   Bicarbonate [cytoplasm] + Estrone 3-Sulfate [extracellular] + 1-(S-Glutathionyl)-2,4-Dinitrobenzene [cytoplasm] → Bicarbonate [extracellular] + Estrone 3-Sulfate [cytoplasm] + 1-(S-Glutathionyl)-2,4-Dinitrobenzene [extracellular]
   Genes: Slco2b1

9. Resistance-Nodulation-Cell Division (RND) TCDB:2.A.60.1.14
   Bicarbonate [extracellular] + 1-(S-Glutathionyl)-2,4-Dinitrobenzene [extracellular] + Acetylcholine [cytoplasm] → Bicarbonate [cytoplasm] + 1-(S-Glutathionyl)-2,4-Dinitrobenzene [cytoplasm] + Acetylcholine [extracellular]
   Genes: Slco1a5

10. Resistance-Nodulation-Cell Division (RND) TCDB:2.A.60.1.5
   Bicarbonate [cytoplasm] + 1-(S-Glutathionyl)-2,4-Dinitrobenzene [cytoplasm] + Prostaglandin-A2 [extracellular] → Bicarbonate [extracellular] + 1-(S-Glutathionyl)-2,4-Dinitrobenzene [extracellular] + Prostaglandin-A2 [cytoplasm]
   Genes: Slco2b1

11. Resistance-Nodulation-Cell Division (RND) TCDB:2.A.60.1.14
   Bicarbonate [extracellular] + 1-(S-Glutathionyl)-2,4-Dinitrobenzene [extracellular] + Dopamine [cytoplasm] → Bicarbonate [cytoplasm] + 1-(S-Glutathionyl)-2,4-Dinitrobenzene [cytoplasm] + Dopamine [extracellular]
   Genes: Slco1a5

12. Resistance-Nodulation-Cell Division (RND) TCDB:2.A.60.1.5
   Bicarbonate [cytoplasm] + 1-(S-Glutathionyl)-2,4-Dinitrobenzene [cytoplasm] + Leukotriene C4 [extracellular] → Bicarbonate [extracellular] + 1-(S-Glutathionyl)-2,4-Dinitrobenzene [extracellular] + Leukotriene C4 [cytoplasm]
   Genes: Slco2b1

13. Resistance-Nodulation-Cell Division (RND) TCDB:2.A.60.1.14
   Bicarbonate [extracellular] + 1-(S-Glutathionyl)-2,4-Dinitrobenzene [extracellular] + Serotonin [cytoplasm] → Bicarbonate [cytoplasm] + 1-(S-Glutathionyl)-2,4-Dinitrobenzene [cytoplasm] + Serotonin [extracellular]
   Genes: Slco1a5

14. Resistance-Nodulation-Cell Division (RND) TCDB:2.A.60.1.5
   Bicarbonate [cytoplasm] + 1-(S-Glutathionyl)-2,4-Dinitrobenzene [cytoplasm] + Leukotriene A4 [extracellular] → Bicarbonate [extracellular] + 1-(S-Glutathionyl)-2,4-Dinitrobenzene [extracellular] + Leukotriene A4 [cytoplasm]
   Genes: Slco2b1

15. Resistance-Nodulation-Cell Division (RND) TCDB:2.A.60.1.14
   Histamine [cytoplasm] + Bicarbonate [extracellular] + 1-(S-Glutathionyl)-2,4-Dinitrobenzene [extracellular] → Bicarbonate [cytoplasm] + 1-(S-Glutathionyl)-2,4-Dinitrobenzene [cytoplasm] + Histamine [extracellular]
   Genes: Slco1a5

16. Resistance-Nodulation-Cell Division (RND) TCDB:2.A.60.1.5
   Bicarbonate [cytoplasm] + 1-(S-Glutathionyl)-2,4-Dinitrobenzene [cytoplasm] + Prostaglandin-E3 [extracellular] → Bicarbonate [extracellular] + 1-(S-Glutathionyl)-2,4-Dinitrobenzene [extracellular] + Prostaglandin-E3 [cytoplasm]
   Genes: Slco2b1

17. Resistance-Nodulation-Cell Division (RND) TCDB:2.A.60.1.14
   Bicarbonate [extracellular] + 1-(S-Glutathionyl)-2,4-Dinitrobenzene [extracellular] + Norepinephrine [cytoplasm] → Bicarbonate [cytoplasm] + 1-(S-Glutathionyl)-2,4-Dinitrobenzene [cytoplasm] + Norepinephrine [extracellular]
   Genes: Slco1a5

18. Resistance-Nodulation-Cell Division (RND) TCDB:2.A.60.1.5
   Bicarbonate [cytoplasm] + 1-(S-Glutathionyl)-2,4-Dinitrobenzene [cytoplasm] + Arachidonate [extracellular] → Bicarbonate [extracellular] + 1-(S-Glutathionyl)-2,4-Dinitrobenzene [extracellular] + Arachidonate [cytoplasm]
   Genes: Slco2b1

19. Fatty acid electroneutral transport
   Sodium [cytoplasm] + Arachidonate [cytoplasm] ⇌ Sodium [extracellular] + Arachidonate [extracellular]
   Genes: Slc27a5

20. Resistance-Nodulation-Cell Division (RND) TCDB:2.A.60.1.2
   Bicarbonate [cytoplasm] + Reduced Glutathione [cytoplasm] + Arachidonate [extracellular] ⇌ Bicarbonate [extracellular] + Reduced Glutathione [extracellular] + Arachidonate [cytoplasm]
   Genes: Slco2a1

21. ATP-binding Cassette (ABC) TCDB:3.A.1.211.1
   H2O [cytoplasm] + ATP [cytoplasm] + Arachidonate [cytoplasm] → H+ [cytoplasm] + ADP [cytoplasm] + Orthophosphate [cytoplasm] + Arachidonate [extracellular]
   Genes: Abca1

22. Resistance-Nodulation-Cell Division (RND) TCDB:2.A.60.1.5
   Bicarbonate [cytoplasm] + Arachidonate [extracellular] + Glutathionyl-Leuc4 [cytoplasm] → Bicarbonate [extracellular] + Arachidonate [cytoplasm] + Glutathionyl-Leuc4 [extracellular]
   Genes: Slco2b1

23. Resistance-Nodulation-Cell Division (RND) TCDB:2.A.60.1.14
   Histamine [cytoplasm] + Bicarbonate [extracellular] + Glutathionyl-Leuc4 [extracellular] → Bicarbonate [cytoplasm] + Glutathionyl-Leuc4 [cytoplasm] + Histamine [extracellular]
   Genes: Slco1a5

24. Resistance-Nodulation-Cell Division (RND) TCDB:2.A.60.1.14
   Bicarbonate [cytoplasm] + Glutathionyl-Leuc4 [cytoplasm] + Ursodeoxycholate [extracellular] → Bicarbonate [extracellular] + Glutathionyl-Leuc4 [extracellular] + Ursodeoxycholate [cytoplasm]
   Genes: Slco1a5

25. Ursodeoxycholic acid transport via bicarbonate countertransport
   Bicarbonate [cytoplasm] + Ursodeoxycholate [extracellular] ⇌ Bicarbonate [extracellular] + Ursodeoxycholate [cytoplasm]
   Genes: Slco1b2 or Slco2b1 or Slc51b or Slc51a

26. Transport of Bile Acid, Ursodeoxycholate, Active Transport
   H2O [cytoplasm] + ATP [cytoplasm] + Ursodeoxycholate [cytoplasm] → H+ [cytoplasm] + ADP [cytoplasm] + Orthophosphate [cytoplasm] + Ursodeoxycholate [extracellular]
   Genes: Abcc3 or Abcb11 or Abcc2 or Abcc4

27. Resistance-Nodulation-Cell Division (RND) TCDB:2.A.60.1.14
   Bicarbonate [cytoplasm] + S-Glutathionyl-Ethacrynic-Acid [cytoplasm] + Ursodeoxycholate [extracellular] → Bicarbonate [extracellular] + S-Glutathionyl-Ethacrynic-Acid [extracellular] + Ursodeoxycholate [cytoplasm]
   Genes: Slco1a5

28. Resistance-Nodulation-Cell Division (RND) TCDB:2.A.60.1.14
   Bicarbonate [extracellular] + Dopamine [cytoplasm] + S-Glutathionyl-Ethacrynic-Acid [extracellular] → Bicarbonate [cytoplasm] + S-Glutathionyl-Ethacrynic-Acid [cytoplasm] + Dopamine [extracellular]
   Genes: Slco1a5

29. Resistance-Nodulation-Cell Division (RND) TCDB:2.A.60.1.5
   Bicarbonate [cytoplasm] + Leukotriene A4 [extracellular] + S-Glutathionyl-Ethacrynic-Acid [cytoplasm] → Bicarbonate [extracellular] + Leukotriene A4 [cytoplasm] + S-Glutathionyl-Ethacrynic-Acid [extracellular]
   Genes: Slco2b1

30. Resistance-Nodulation-Cell Division (RND) TCDB:2.A.60.1.14
   Bicarbonate [extracellular] + S-Glutathionyl-Ethacrynic-Acid [extracellular] + Serotonin [cytoplasm] → Bicarbonate [cytoplasm] + S-Glutathionyl-Ethacrynic-Acid [cytoplasm] + Serotonin [extracellular]
   Genes: Slco1a5

31. Resistance-Nodulation-Cell Division (RND) TCDB:2.A.60.1.5
   Bicarbonate [cytoplasm] + S-Glutathionyl-Ethacrynic-Acid [cytoplasm] + Prostaglandin-E3 [extracellular] → Bicarbonate [extracellular] + S-Glutathionyl-Ethacrynic-Acid [extracellular] + Prostaglandin-E3 [cytoplasm]
   Genes: Slco2b1

32. Resistance-Nodulation-Cell Division (RND) TCDB:2.A.60.1.14
   Bicarbonate [extracellular] + S-Glutathionyl-Ethacrynic-Acid [extracellular] + Norepinephrine [cytoplasm] → Bicarbonate [cytoplasm] + S-Glutathionyl-Ethacrynic-Acid [cytoplasm] + Norepinephrine [extracellular]
   Genes: Slco1a5

33. Resistance-Nodulation-Cell Division (RND) TCDB:2.A.60.1.14
   Bicarbonate [cytoplasm] + S-Glutathionyl-Ethacrynic-Acid [cytoplasm] + Glycocholate [extracellular] → Bicarbonate [extracellular] + S-Glutathionyl-Ethacrynic-Acid [extracellular] + Glycocholate [cytoplasm]
   Genes: Slco1a5

34. Resistance-Nodulation-Cell Division (RND) TCDB:2.A.60.1.14
   Histamine [cytoplasm] + Bicarbonate [extracellular] + S-Glutathionyl-Ethacrynic-Acid [extracellular] → Bicarbonate [cytoplasm] + S-Glutathionyl-Ethacrynic-Acid [cytoplasm] + Histamine [extracellular]
   Genes: Slco1a5

35. ATP-Binding Cassette (ABC) Tcdb:3.A.1.208.15
   H2O [cytoplasm] + ATP [cytoplasm] + S-Glutathionyl-Ethacrynic-Acid [cytoplasm] → H+ [cytoplasm] + ADP [cytoplasm] + Orthophosphate [cytoplasm] + S-Glutathionyl-Ethacrynic-Acid [extracellular]
   Genes: Abcc5

36. Resistance-Nodulation-Cell Division (RND) TCDB:2.A.60.1.14
   Bicarbonate [extracellular] + S-Glutathionyl-Ethacrynic-Acid [extracellular] + Acetylcholine [cytoplasm] → Bicarbonate [cytoplasm] + S-Glutathionyl-Ethacrynic-Acid [cytoplasm] + Acetylcholine [extracellular]
   Genes: Slco1a5

37. Resistance-Nodulation-Cell Division (RND) TCDB:2.A.60.1.5
   Bicarbonate [cytoplasm] + S-Glutathionyl-Ethacrynic-Acid [cytoplasm] + Prostaglandin H2 [extracellular] → Bicarbonate [extracellular] + Prostaglandin H2 [cytoplasm] + S-Glutathionyl-Ethacrynic-Acid [extracellular]
   Genes: Slco2b1

38. Bicarbonate transport (Na/HCO3 1:3 cotransport)
   Sodium [extracellular] + 3 Bicarbonate [extracellular] ⇌ Sodium [cytoplasm] + 3 Bicarbonate [cytoplasm]
   Genes: Slc4a5 or Slc4a4

39. Bilirubin transport via bicarbonate countertransport
   Bicarbonate [cytoplasm] + Bilirubin [extracellular] ⇌ Bicarbonate [extracellular] + Bilirubin [cytoplasm]
   Genes: Slco2b1

40. Resistance-Nodulation-Cell Division (RND) TCDB:2.A.60.1.14
   Bicarbonate [cytoplasm] + Reduced Glutathione [cytoplasm] + Bilirubin [extracellular] ⇌ Bicarbonate [extracellular] + Bilirubin [cytoplasm] + Reduced Glutathione [extracellular]
   Genes: Slco1a5

41. Resistance-Nodulation-Cell Division (RND) TCDB:2.A.60.1.5
   Bicarbonate [cytoplasm] + Reduced Glutathione [cytoplasm] + Mono(Glucosyluronic Acid)Bilirubin [extracellular] ⇌ Bicarbonate [extracellular] + Reduced Glutathione [extracellular] + Mono(Glucosyluronic Acid)Bilirubin [cytoplasm]
   Genes: Slco2b1

42. Bilirubin monoglucuronide transport via bicarbonate countertransport
   Bicarbonate [cytoplasm] + Mono(Glucosyluronic Acid)Bilirubin [extracellular] ⇌ Bicarbonate [extracellular] + Mono(Glucosyluronic Acid)Bilirubin [cytoplasm]
   Genes: Slco2b1 or Slco1b2

43. Bilirubin monoglucuronide transport MDR
   H2O [cytoplasm] + ATP [cytoplasm] + Mono(Glucosyluronic Acid)Bilirubin [cytoplasm] → H+ [cytoplasm] + ADP [cytoplasm] + Orthophosphate [cytoplasm] + Mono(Glucosyluronic Acid)Bilirubin [extracellular]
   Genes: Abcc1

44. Resistance-Nodulation-Cell Division (RND) TCDB:2.A.60.1.5
   Bicarbonate [cytoplasm] + Mono(Glucosyluronic Acid)Bilirubin [extracellular] + Glutathionyl-Leuc4 [cytoplasm] → Bicarbonate [extracellular] + Mono(Glucosyluronic Acid)Bilirubin [cytoplasm] + Glutathionyl-Leuc4 [extracellular]
   Genes: Slco2b1

45. Resistance-Nodulation-Cell Division (RND) TCDB:2.A.60.1.14
   Bicarbonate [extracellular] + Norepinephrine [cytoplasm] + Glutathionyl-Leuc4 [extracellular] → Bicarbonate [cytoplasm] + Glutathionyl-Leuc4 [cytoplasm] + Norepinephrine [extracellular]
   Genes: Slco1a5

46. Resistance-Nodulation-Cell Division (RND) TCDB:2.A.60.1.5
   Bicarbonate [cytoplasm] + Glutathionyl-Leuc4 [cytoplasm] + Prostaglandin F2Alpha [extracellular] → Bicarbonate [extracellular] + Glutathionyl-Leuc4 [extracellular] + Prostaglandin F2Alpha [cytoplasm]
   Genes: Slco2b1

47. Resistance-Nodulation-Cell Division (RND) TCDB:2.A.60.1.14
   Bicarbonate [extracellular] + Acetylcholine [cytoplasm] + Glutathionyl-Leuc4 [extracellular] → Bicarbonate [cytoplasm] + Glutathionyl-Leuc4 [cytoplasm] + Acetylcholine [extracellular]
   Genes: Slco1a5

48. Resistance-Nodulation-Cell Division (RND) TCDB:2.A.60.1.5
   Bicarbonate [cytoplasm] + Glutathionyl-Leuc4 [cytoplasm] + 3Beta-Hydroxyandrost-5-En-17-One 3-Sulfate [extracellular] → Bicarbonate [extracellular] + Glutathionyl-Leuc4 [extracellular] + 3Beta-Hydroxyandrost-5-En-17-One 3-Sulfate [cytoplasm]
   Genes: Slco2b1

49. Resistance-Nodulation-Cell Division (RND) TCDB:2.A.60.1.14
   Bicarbonate [extracellular] + Serotonin [cytoplasm] + Glutathionyl-Leuc4 [extracellular] → Bicarbonate [cytoplasm] + Glutathionyl-Leuc4 [cytoplasm] + Serotonin [extracellular]
   Genes: Slco1a5

50. Resistance-Nodulation-Cell Division (RND) TCDB:2.A.60.1.5
   Bicarbonate [cytoplasm] + Estrone 3-Sulfate [extracellular] + Glutathionyl-Leuc4 [cytoplasm] → Bicarbonate [extracellular] + Estrone 3-Sulfate [cytoplasm] + Glutathionyl-Leuc4 [extracellular]
   Genes: Slco2b1

51. Resistance-Nodulation-Cell Division (RND) TCDB:2.A.60.1.14
   Bicarbonate [extracellular] + Dopamine [cytoplasm] + Glutathionyl-Leuc4 [extracellular] → Bicarbonate [cytoplasm] + Dopamine [extracellular] + Glutathionyl-Leuc4 [cytoplasm]
   Genes: Slco1a5

52. Resistance-Nodulation-Cell Division (RND) TCDB:2.A.60.1.14
   Bicarbonate [cytoplasm] + Glutathionyl-Leuc4 [cytoplasm] + Glycoursodeoxycholate [extracellular] → Bicarbonate [extracellular] + Glutathionyl-Leuc4 [extracellular] + Glycoursodeoxycholate [cytoplasm]
   Genes: Slco1a5

53. Folate Transport by OATP
   Bicarbonate [cytoplasm] + Folate [extracellular] ⇌ Bicarbonate [extracellular] + Folate [cytoplasm]
   Genes: Slco2b1 or Slco1a5

54. Folate Transport via Anion Antiport
   H2O [cytoplasm] + Folate [extracellular] ⇌ H2O [extracellular] + Folate [cytoplasm]
   Genes: Slc19a1

55. Folate Transport by ABCa11
   H2O [cytoplasm] + ATP [cytoplasm] + Folate [cytoplasm] → H+ [cytoplasm] + ADP [cytoplasm] + Orthophosphate [cytoplasm] + Folate [extracellular]
   Genes: Abcc1 or Abcc2 or Abcb4 or Abcc4 or Abcc5 or Abcg2

56. Folate transport via proton simport
   H+ [extracellular] + Folate [extracellular] → H+ [cytoplasm] + Folate [cytoplasm]
   Genes: Slc46a1

57. Folate Transport by Oats
   Sulfate [cytoplasm] + Folate [extracellular] ⇌ Folate [cytoplasm] + Sulfate [extracellular]
   Genes: Slc22a7 or Slc22a8

58. Folate transport via anion exchange
   Folate [extracellular] + Hydroxide Ion [cytoplasm] ⇌ Folate [cytoplasm] + Hydroxide Ion [extracellular]

59. Folate Transport by Oat1
   Sodium [extracellular] + 2-Oxoglutarate [cytoplasm] + Folate [extracellular] ⇌ Sodium [cytoplasm] + 2-Oxoglutarate [extracellular] + Folate [cytoplasm]
   Genes: Slc22a6

60. Major Facilitator(MFS) TCDB:2.A.1.13.1
   2-Oxoglutarate [cytoplasm] + Pyruvate [extracellular] ⇌ Pyruvate [cytoplasm] + 2-Oxoglutarate [extracellular]
   Genes: Slc16a1

61. Major Facilitator(MFS) TCDB:2.A.1.13.1
   2-Oxoglutarate [extracellular] + Formate [cytoplasm] ⇌ 2-Oxoglutarate [cytoplasm] + Formate [extracellular]
   Genes: Slc16a1

62. Major Facilitator(MFS) TCDB:2.A.1.13.1
   2-Oxoglutarate [extracellular] + All-Trans-Retinoate [cytoplasm] ⇌ 2-Oxoglutarate [cytoplasm] + All-Trans-Retinoate [extracellular]
   Genes: Slc16a1

63. Transport of Homovanillate by Oat3
   2-Oxoglutarate [extracellular] + Homovanillate [cytoplasm] ⇌ 2-Oxoglutarate [cytoplasm] + Homovanillate [extracellular]
   Genes: Slc22a8

64. Major Facilitator(MFS) TCDB:2.A.1.13.1
   2-Oxoglutarate [extracellular] + (R)-3-Hydroxybutyrate [cytoplasm] ⇌ 2-Oxoglutarate [cytoplasm] + (R)-3-Hydroxybutyrate [extracellular]
   Genes: Slc16a1

65. Major Facilitator(MFS) TCDB:2.A.1.13.1
   Butyrate [cytoplasm] + 2-Oxoglutarate [extracellular] ⇌ Butyrate [extracellular] + 2-Oxoglutarate [cytoplasm]
   Genes: Slc16a1

66. AKG transport via sodium symport
   3 Sodium [extracellular] + 2-Oxoglutarate [extracellular] ⇌ 3 Sodium [cytoplasm] + 2-Oxoglutarate [cytoplasm]
   Genes: Slc13a3

67. Major Facilitator(MFS) TCDB:2.A.1.13.1
   2-Oxoglutarate [extracellular] + Acetoacetate [cytoplasm] ⇌ 2-Oxoglutarate [cytoplasm] + Acetoacetate [extracellular]
   Genes: Slc16a1

68. Major Facilitator(MFS) TCDB:2.A.1.13.1
   Formate [extracellular] + Acetoacetate [cytoplasm] ⇌ Formate [cytoplasm] + Acetoacetate [extracellular]
   Genes: Slc16a1

69. Major Facilitator(MFS) TCDB:2.A.1.13.1
   (R)-3-Hydroxybutyrate [cytoplasm] + Acetoacetate [extracellular] ⇌ (R)-3-Hydroxybutyrate [extracellular] + Acetoacetate [cytoplasm]
   Genes: Slc16a1

70. Acetoacetate transport via proton symport
   H+ [extracellular] + Acetoacetate [extracellular] ⇌ H+ [cytoplasm] + Acetoacetate [cytoplasm]
   Genes: Slc16a1 or Slc16a7

71. Major Facilitator(MFS) TCDB:2.A.1.13.1
   2-Hydroxybutyrate [extracellular] + Acetoacetate [cytoplasm] ⇌ 2-Hydroxybutyrate [cytoplasm] + Acetoacetate [extracellular]
   Genes: Slc16a1

72. Major Facilitator(MFS) TCDB:2.A.1.13.1
   Pyruvate [extracellular] + 2-Hydroxybutyrate [cytoplasm] ⇌ Pyruvate [cytoplasm] + 2-Hydroxybutyrate [extracellular]
   Genes: Slc16a1

73. 2 hydroxybutyrate cotransport with proton
   H+ [extracellular] + 2-Hydroxybutyrate [extracellular] ⇌ H+ [cytoplasm] + 2-Hydroxybutyrate [cytoplasm]
   Genes: Slc16a3 or Slc16a7 or Slc16a1

74. Major Facilitator(MFS) TCDB:2.A.1.13.1
   Acetate [extracellular] + 2-Hydroxybutyrate [cytoplasm] ⇌ Acetate [cytoplasm] + 2-Hydroxybutyrate [extracellular]
   Genes: Slc16a1

75. Major Facilitator(MFS) TCDB:2.A.1.13.1
   (S)-Lactate [extracellular] + 2-Hydroxybutyrate [cytoplasm] ⇌ (S)-Lactate [cytoplasm] + 2-Hydroxybutyrate [extracellular]
   Genes: Slc16a1

76. Major Facilitator(MFS) TCDB:2.A.1.13.1
   Butyrate [extracellular] + 2-Hydroxybutyrate [cytoplasm] ⇌ Butyrate [cytoplasm] + 2-Hydroxybutyrate [extracellular]
   Genes: Slc16a1

77. Major Facilitator(MFS) TCDB:2.A.1.13.1
   Propionate [extracellular] + 2-Hydroxybutyrate [cytoplasm] ⇌ Propionate [cytoplasm] + 2-Hydroxybutyrate [extracellular]
   Genes: Slc16a1

78. Major Facilitator(MFS) TCDB:2.A.1.13.1
   2-Hydroxybutyrate [cytoplasm] + (R)-3-Hydroxybutyrate [extracellular] ⇌ 2-Hydroxybutyrate [extracellular] + (R)-3-Hydroxybutyrate [cytoplasm]
   Genes: Slc16a1

79. Major Facilitator(MFS) TCDB:2.A.1.13.1
   Formate [extracellular] + 2-Hydroxybutyrate [cytoplasm] ⇌ Formate [cytoplasm] + 2-Hydroxybutyrate [extracellular]
   Genes: Slc16a1

80. Major Facilitator(MFS) TCDB:2.A.1.13.1
   2-Oxoglutarate [extracellular] + 2-Hydroxybutyrate [cytoplasm] ⇌ 2-Oxoglutarate [cytoplasm] + 2-Hydroxybutyrate [extracellular]
   Genes: Slc16a1

81. Major Facilitator(MFS) TCDB:2.A.1.13.1
   All-Trans-Retinoate [extracellular] + 2-Hydroxybutyrate [cytoplasm] ⇌ All-Trans-Retinoate [cytoplasm] + 2-Hydroxybutyrate [extracellular]
   Genes: Slc16a1

82. Major Facilitator(MFS) TCDB:2.A.1.13.1
   All-Trans-Retinoate [extracellular] + (R)-3-Hydroxybutyrate [cytoplasm] ⇌ All-Trans-Retinoate [cytoplasm] + (R)-3-Hydroxybutyrate [extracellular]
   Genes: Slc16a1

83. Major Facilitator(MFS) TCDB:2.A.1.13.1
   Formate [extracellular] + (R)-3-Hydroxybutyrate [cytoplasm] ⇌ Formate [cytoplasm] + (R)-3-Hydroxybutyrate [extracellular]
   Genes: Slc16a1

84. Major Facilitator(MFS) TCDB:2.A.1.13.1
   Pyruvate [extracellular] + (R)-3-Hydroxybutyrate [cytoplasm] ⇌ Pyruvate [cytoplasm] + (R)-3-Hydroxybutyrate [extracellular]
   Genes: Slc16a1

85. Major Facilitator(MFS) TCDB:2.A.1.13.1
   Acetate [extracellular] + (R)-3-Hydroxybutyrate [cytoplasm] ⇌ Acetate [cytoplasm] + (R)-3-Hydroxybutyrate [extracellular]
   Genes: Slc16a1

86. Major Facilitator(MFS) TCDB:2.A.1.13.1
   Acetate [extracellular] + Butyrate [cytoplasm] ⇌ Acetate [cytoplasm] + Butyrate [extracellular]
   Genes: Slc16a1

87. Major Facilitator(MFS) TCDB:2.A.1.13.1
   Acetate [cytoplasm] + Pyruvate [extracellular] ⇌ Acetate [extracellular] + Pyruvate [cytoplasm]
   Genes: Slc16a1

88. Major Facilitator(MFS) TCDB:2.A.1.13.1
   Acetate [extracellular] + Formate [cytoplasm] ⇌ Acetate [cytoplasm] + Formate [extracellular]
   Genes: Slc16a1

89. Major Facilitator(MFS) TCDB:2.A.1.13.1
   Acetate [extracellular] + (S)-Lactate [cytoplasm] ⇌ Acetate [cytoplasm] + (S)-Lactate [extracellular]
   Genes: Slc16a1

90. Major Facilitator(MFS) TCDB:2.A.1.13.1
   Propionate [cytoplasm] + Acetate [extracellular] ⇌ Acetate [cytoplasm] + Propionate [extracellular]
   Genes: Slc16a1

91. Major Facilitator(MFS) TCDB:2.A.1.13.1
   Acetate [cytoplasm] + 2-Oxoglutarate [extracellular] ⇌ Acetate [extracellular] + 2-Oxoglutarate [cytoplasm]
   Genes: Slc16a1

92. Major Facilitator(MFS) TCDB:2.A.1.13.1
   Acetate [extracellular] + All-Trans-Retinoate [cytoplasm] ⇌ Acetate [cytoplasm] + All-Trans-Retinoate [extracellular]
   Genes: Slc16a1

93. Major Facilitator(MFS) TCDB:2.A.1.13.1
   Acetate [extracellular] + Acetoacetate [cytoplasm] ⇌ Acetate [cytoplasm] + Acetoacetate [extracellular]
   Genes: Slc16a1

94. Acetate reversible transport via proton symport
   H+ [extracellular] + Acetate [extracellular] ⇌ H+ [cytoplasm] + Acetate [cytoplasm]

95. Major Facilitator(MFS) TCDB:2.A.1.13.1
   Pyruvate [extracellular] + Acetoacetate [cytoplasm] ⇌ Pyruvate [cytoplasm] + Acetoacetate [extracellular]
   Genes: Slc16a1

96. Major Facilitator(MFS) TCDB:2.A.1.13.1
   Butyrate [cytoplasm] + Acetoacetate [extracellular] ⇌ Butyrate [extracellular] + Acetoacetate [cytoplasm]
   Genes: Slc16a1

97. Major Facilitator(MFS) TCDB:2.A.1.13.1
   (S)-Lactate [extracellular] + Acetoacetate [cytoplasm] ⇌ (S)-Lactate [cytoplasm] + Acetoacetate [extracellular]
   Genes: Slc16a1

98. Major Facilitator(MFS) TCDB:2.A.1.13.1
   Propionate [extracellular] + Acetoacetate [cytoplasm] ⇌ Propionate [cytoplasm] + Acetoacetate [extracellular]
   Genes: Slc16a1

99. Major Facilitator(MFS) TCDB:2.A.1.13.1
   All-Trans-Retinoate [extracellular] + Acetoacetate [cytoplasm] ⇌ All-Trans-Retinoate [cytoplasm] + Acetoacetate [extracellular]
   Genes: Slc16a1

100. Major Facilitator(MFS) TCDB:2.A.1.13.1
   Pyruvate [extracellular] + All-Trans-Retinoate [cytoplasm] ⇌ Pyruvate [cytoplasm] + All-Trans-Retinoate [extracellular]
   Genes: Slc16a1

101. Pyruvate transport in via proton symport
   H+ [extracellular] + Pyruvate [extracellular] ⇌ H+ [cytoplasm] + Pyruvate [cytoplasm]
   Genes: Slc16a3 or Slc16a7 or Slc16a1

102. Major Facilitator(MFS) TCDB:2.A.1.13.1
   Butyrate [cytoplasm] + Pyruvate [extracellular] ⇌ Butyrate [extracellular] + Pyruvate [cytoplasm]
   Genes: Slc16a1

103. Butyrate transport (diffusion)
   Butyrate [extracellular] ⇌ Butyrate [cytoplasm]
   Genes: Slc27a6 or Fabp3 or Slc27a1 or Cd36 or Slc27a3 or Fabp2 or Fabp1 or Fabp7 or Fabp5 or Slc27a4 or Fabp6 or Fabp4 or Fabp12 or Fabp9

104. Major Facilitator(MFS) TCDB:2.A.1.13.1
   Butyrate [cytoplasm] + Propionate [extracellular] ⇌ Propionate [cytoplasm] + Butyrate [extracellular]
   Genes: Slc16a1

105. Major Facilitator(MFS) TCDB:2.A.1.13.1
   Butyrate [cytoplasm] + Formate [extracellular] ⇌ Butyrate [extracellular] + Formate [cytoplasm]
   Genes: Slc16a1

106. Butyrate transport via proton symport, reversible
   H+ [extracellular] + Butyrate [extracellular] ⇌ H+ [cytoplasm] + Butyrate [cytoplasm]
   Genes: Slc16a1

107. Major Facilitator(MFS) TCDB:2.A.1.13.1
   Butyrate [extracellular] + All-Trans-Retinoate [cytoplasm] ⇌ Butyrate [cytoplasm] + All-Trans-Retinoate [extracellular]
   Genes: Slc16a1

108. Major Facilitator(MFS) TCDB:2.A.1.13.1
   Butyrate [cytoplasm] + (S)-Lactate [extracellular] ⇌ Butyrate [extracellular] + (S)-Lactate [cytoplasm]
   Genes: Slc16a1

109. Major Facilitator(MFS) TCDB:2.A.1.13.1
   Butyrate [extracellular] + (R)-3-Hydroxybutyrate [cytoplasm] ⇌ Butyrate [cytoplasm] + (R)-3-Hydroxybutyrate [extracellular]
   Genes: Slc16a1

110. Major Facilitator(MFS) TCDB:2.A.1.13.1
   Propionate [extracellular] + (R)-3-Hydroxybutyrate [cytoplasm] ⇌ Propionate [cytoplasm] + (R)-3-Hydroxybutyrate [extracellular]
   Genes: Slc16a1

111. Major Facilitator(MFS) TCDB:2.A.1.13.1
   (S)-Lactate [extracellular] + (R)-3-Hydroxybutyrate [cytoplasm] ⇌ (S)-Lactate [cytoplasm] + (R)-3-Hydroxybutyrate [extracellular]
   Genes: Slc16a1

112. (R)-3-Hydroxybutanoate transport via H+ symport
   H+ [extracellular] + (R)-3-Hydroxybutyrate [extracellular] ⇌ H+ [cytoplasm] + (R)-3-Hydroxybutyrate [cytoplasm]

113. Major Facilitator(MFS) TCDB:2.A.1.13.1
   (S)-Lactate [cytoplasm] + Propionate [extracellular] ⇌ Propionate [cytoplasm] + (S)-Lactate [extracellular]
   Genes: Slc16a1

114. L lactate reversible transport via proton symport
   H+ [extracellular] + (S)-Lactate [extracellular] ⇌ H+ [cytoplasm] + (S)-Lactate [cytoplasm]
   Genes: Slc16a7 or Slc16a8 or Slc16a1 or Slc16a3 or Bsg

115. Major Facilitator(MFS) TCDB:2.A.1.13.1
   (S)-Lactate [cytoplasm] + Formate [extracellular] ⇌ (S)-Lactate [extracellular] + Formate [cytoplasm]
   Genes: Slc16a1

116. Major Facilitator(MFS) TCDB:2.A.1.13.1
   Propionate [cytoplasm] + Formate [extracellular] ⇌ Propionate [extracellular] + Formate [cytoplasm]
   Genes: Slc16a1

117. Major Facilitator (Mfs) Tcdb:2.A.1.13.1
   Pyruvate [extracellular] + Formate [cytoplasm] ⇌ Pyruvate [cytoplasm] + Formate [extracellular]
   Genes: Slc16a1

118. Major Facilitator(MFS) TCDB:2.A.1.13.1
   Formate [extracellular] + All-Trans-Retinoate [cytoplasm] ⇌ Formate [cytoplasm] + All-Trans-Retinoate [extracellular]
   Genes: Slc16a1

119. Chloride transport via formate countertransport
   2 Formate [cytoplasm] + Chloride [extracellular] → 2 Formate [extracellular] + Chloride [cytoplasm]
   Genes: Slc26a4

120. Bicarbonate transport (Cl-/HCO3- exchange)
   Bicarbonate [extracellular] + Chloride [cytoplasm] ⇌ Bicarbonate [cytoplasm] + Chloride [extracellular]
   Genes: Slc4a2 or Slc4a9 or Slc4a1 or Slc4a3

121. K+-Cl- cotransport
   Chloride [extracellular] + Potassium [extracellular] ⇌ Chloride [cytoplasm] + Potassium [cytoplasm]
   Genes: Slc12a7 or Slc12a5 or Slc12a6 or Slc12a4

122. Sulfate transport via chloride countertransport (2:1)
   Chloride [cytoplasm] + 2 Sulfate [extracellular] → 2 Sulfate [cytoplasm] + Chloride [extracellular]
   Genes: Slc26a6

123. Transport of L-Alanine into the intestinal cells by ATB0 transporter
   2 Sodium [extracellular] + L-Alanine [extracellular] + Chloride [extracellular] → 2 Sodium [cytoplasm] + L-Alanine [cytoplasm] + Chloride [cytoplasm]
   Genes: Slc6a14

124. Transport of Alanine via Pat4
   L-Alanine [extracellular] ⇌ L-Alanine [cytoplasm]
   Genes: Slc36a4

125. Y+LAT2 Utilized transport
   Sodium [extracellular] + L-Alanine [cytoplasm] + L-Phenylalanine [extracellular] → Sodium [cytoplasm] + L-Alanine [extracellular] + L-Phenylalanine [cytoplasm]
   Genes: Slc7a6

126. Exit of hydroxy-proline across the basolateral surface of enterocytes
   Sodium [extracellular] + L-Alanine [extracellular] + Trans-4-Hydroxy-L-Proline [cytoplasm] → Sodium [cytoplasm] + L-Alanine [cytoplasm] + Trans-4-Hydroxy-L-Proline [extracellular]
   Genes: Slc1a4

127. Transport of L-OH-Proline by the apical IMINO amino acid transporters in kidney and intestine
   2 Sodium [extracellular] + Chloride [extracellular] + Trans-4-Hydroxy-L-Proline [extracellular] → 2 Sodium [cytoplasm] + Trans-4-Hydroxy-L-Proline [cytoplasm] + Chloride [cytoplasm]
   Genes: Slc6a20a and Cltrn

128. GLYt7 LPAREN 311 RPAREN r
   3 Sodium [extracellular] + Glycine [extracellular] + Chloride [extracellular] ⇌ 3 Sodium [cytoplasm] + Glycine [cytoplasm] + Chloride [cytoplasm]
   Genes: Slc6a5

129. Na+-K+-Cl- cotransport
   Sodium [extracellular] + 2 Chloride [extracellular] + Potassium [extracellular] ⇌ Sodium [cytoplasm] + 2 Chloride [cytoplasm] + Potassium [cytoplasm]
   Genes: Slc12a1 or Slc12a2

130. GLYt7 LPAREN 211 RPAREN r
   2 Sodium [extracellular] + Glycine [extracellular] + Chloride [extracellular] ⇌ 2 Sodium [cytoplasm] + Glycine [cytoplasm] + Chloride [cytoplasm]
   Genes: Slc6a9

131. Transport of 3-Ureidopropionate
   2 Sodium [extracellular] + Chloride [extracellular] + N-Carbamoyl-Beta-Alaninate [extracellular] ⇌ N-Carbamoyl-Beta-Alaninate [cytoplasm] + 2 Sodium [cytoplasm] + Chloride [cytoplasm]

132. Transport of 3-Ureidopropionate
   H+ [extracellular] + N-Carbamoyl-Beta-Alaninate [extracellular] ⇌ H+ [cytoplasm] + N-Carbamoyl-Beta-Alaninate [cytoplasm]

133. Transport of 3-Ureidopropionate
   N-Carbamoyl-Beta-Alaninate [extracellular] ⇌ N-Carbamoyl-Beta-Alaninate [cytoplasm]

134. GABA Transport by Bgt
   Sodium [extracellular] + Chloride [extracellular] + 4-Aminobutanoate [extracellular] ⇌ Sodium [cytoplasm] + 4-Aminobutanoate [cytoplasm] + Chloride [cytoplasm]
   Genes: Slc6a12

135. ABUTt4 LPAREN 2 RPAREN r
   2 Sodium [extracellular] + 4-Aminobutanoate [extracellular] ⇌ 2 Sodium [cytoplasm] + 4-Aminobutanoate [cytoplasm]
   Genes: Slc6a1 or Slc6a11 or Slc6a13 or Slc6a12

136. 4 aminobutyrate reversible transport in via proton symport
   H+ [extracellular] + 4-Aminobutanoate [extracellular] ⇌ H+ [cytoplasm] + 4-Aminobutanoate [cytoplasm]
   Genes: Slc36a1

137. GABA Secretion via Secretory Vesicle (ATP Driven)
   H2O [cytoplasm] + ATP [cytoplasm] + 4-Aminobutanoate [cytoplasm] → H+ [cytoplasm] + ADP [cytoplasm] + Orthophosphate [cytoplasm] + 4-Aminobutanoate [extracellular]
   Genes: Slc32a1

138. HMR 9604
   3 Sodium [extracellular] + 2 Chloride [extracellular] + 4-Aminobutanoate [extracellular] → 3 Sodium [cytoplasm] + 4-Aminobutanoate [cytoplasm] + 2 Chloride [cytoplasm]
   Genes: Slc6a12

139. Na+-K+-Cl- cotransport (NH4+)
   Sodium [extracellular] + Ammonium [extracellular] + 2 Chloride [extracellular] ⇌ Sodium [cytoplasm] + Ammonium [cytoplasm] + 2 Chloride [cytoplasm]
   Genes: Slc12a1 or Slc12a2

140. K+-Cl- cotransporter (NH4+)
   Ammonium [extracellular] + Chloride [extracellular] ⇌ Ammonium [cytoplasm] + Chloride [cytoplasm]
   Genes: Slc12a4 or Slc12a7 or Slc12a6

141. Betaine Transport by Bgt
   Sodium [extracellular] + Chloride [extracellular] + Glycine Betaine [extracellular] ⇌ Sodium [cytoplasm] + Chloride [cytoplasm] + Glycine Betaine [cytoplasm]
   Genes: Slc6a12

142. Bicarbonate transport (HCl/NaHCO3 exchange)
   H+ [cytoplasm] + Sodium [extracellular] + Bicarbonate [extracellular] + Chloride [cytoplasm] ⇌ H+ [extracellular] + Sodium [cytoplasm] + Bicarbonate [cytoplasm] + Chloride [extracellular]
   Genes: Slc4a8 or Slc4a10

143. Transport of L-Leucine into the intestinal cells by ATB0 transporter
   2 Sodium [extracellular] + L-Leucine [extracellular] + Chloride [extracellular] → 2 Sodium [cytoplasm] + L-Leucine [cytoplasm] + Chloride [cytoplasm]
   Genes: Slc6a14

144. Y+LAT2 Utilized transport
   Sodium [extracellular] + L-Leucine [cytoplasm] + L-Homoserine [extracellular] → Sodium [cytoplasm] + L-Leucine [extracellular] + L-Homoserine [cytoplasm]
   Genes: Slc7a6

145. Y+LAT2 Utilized transport
   Sodium [extracellular] + L-Proline [extracellular] + L-Homoserine [cytoplasm] → Sodium [cytoplasm] + L-Proline [cytoplasm] + L-Homoserine [extracellular]
   Genes: Slc7a6

146. Y+LAT2 Utilized transport
   Sodium [extracellular] + L-Proline [cytoplasm] + L-Homoserine [extracellular] → Sodium [cytoplasm] + L-Proline [extracellular] + L-Homoserine [cytoplasm]
   Genes: Slc7a6

147. Y+LAT2 Utilized transport
   Sodium [extracellular] + L-Isoleucine [extracellular] + L-Homoserine [cytoplasm] → Sodium [cytoplasm] + L-Isoleucine [cytoplasm] + L-Homoserine [extracellular]
   Genes: Slc7a6

148. Y+LAT2 Utilized transport
   Ornithine [cytoplasm] + Sodium [extracellular] + L-Homoserine [extracellular] → Ornithine [extracellular] + Sodium [cytoplasm] + L-Homoserine [cytoplasm]
   Genes: Slc7a6

149. Amino Acid-Polyamine-Organocation (APC) TCDB:2.A.3.8.1
   L-Alanine [extracellular] + L-Homoserine [cytoplasm] ⇌ L-Alanine [cytoplasm] + L-Homoserine [extracellular]
   Genes: Slc7a5

150. Y+LAT2 Utilized transport
   Sodium [extracellular] + L-Alanine [cytoplasm] + L-Leucine [extracellular] → Sodium [cytoplasm] + L-Alanine [extracellular] + L-Leucine [cytoplasm]
   Genes: Slc7a6

151. L alanine reversible transport via proton symport
   H+ [extracellular] + L-Alanine [extracellular] ⇌ H+ [cytoplasm] + L-Alanine [cytoplasm]
   Genes: Slc36a2 or Slc36a1

152. Y+LAT2 Utilized transport
   Sodium [extracellular] + L-Alanine [cytoplasm] + L-Tryptophan [extracellular] → Sodium [cytoplasm] + L-Alanine [extracellular] + L-Tryptophan [cytoplasm]
   Genes: Slc7a6

153. Transport of Alanine by y+LAT1 or y+LAT2 with co-transporter of h in small intestine and kidney
   H+ [extracellular] + L-Arginine [cytoplasm] + L-Alanine [extracellular] → H+ [cytoplasm] + L-Arginine [extracellular] + L-Alanine [cytoplasm]
   Genes: (Slc3a2 and Slc7a6) or (Slc7a7 and Slc3a2)

154. Y+LAT2 Utilized transport
   Sodium [extracellular] + L-Alanine [cytoplasm] + L-Proline [extracellular] → Sodium [cytoplasm] + L-Alanine [extracellular] + L-Proline [cytoplasm]
   Genes: Slc7a6

155. Y+LAT2 Utilized transport
   L-Histidine [cytoplasm] + Sodium [extracellular] + L-Alanine [extracellular] → Sodium [cytoplasm] + L-Alanine [cytoplasm] + L-Histidine [extracellular]
   Genes: Slc7a6

156. Y+LAT2 Utilized transport
   Sodium [extracellular] + L-Alanine [cytoplasm] + L-Methionine [extracellular] → Sodium [cytoplasm] + L-Alanine [extracellular] + L-Methionine [cytoplasm]
   Genes: Slc7a6

157. L-alanine/L-glutamine Na-dependent exchange (Ala-L in)
   Sodium [extracellular] + L-Glutamine [cytoplasm] + L-Alanine [extracellular] → Sodium [cytoplasm] + L-Glutamine [extracellular] + L-Alanine [cytoplasm]
   Genes: Slc1a5

158. Y+LAT2 Utilized transport
   Sodium [extracellular] + L-Alanine [cytoplasm] + Glycine [extracellular] → Sodium [cytoplasm] + L-Alanine [extracellular] + Glycine [cytoplasm]
   Genes: Slc7a6

159. Alanine Transport by B0At3
   Sodium [extracellular] + L-Alanine [extracellular] + Chloride [extracellular] → Sodium [cytoplasm] + L-Alanine [cytoplasm] + Chloride [cytoplasm]
   Genes: Slc6a18 and Cltrn

160. L-alanine/L-threonine Na-dependent exchange (Thr-L in)
   Sodium [extracellular] + L-Alanine [cytoplasm] + L-Threonine [extracellular] → Sodium [cytoplasm] + L-Alanine [extracellular] + L-Threonine [cytoplasm]
   Genes: Slc1a4 or Slc1a5

161. Y+LAT2 Utilized transport
   Sodium [extracellular] + L-Alanine [extracellular] + L-Citrulline [cytoplasm] → Sodium [cytoplasm] + L-Alanine [cytoplasm] + L-Citrulline [extracellular]
   Genes: Slc7a6

162. Amino Acid-Polyamine-Organocation (APC) TCDB:2.A.3.8.1
   L-Alanine [extracellular] + L-Asparagine [cytoplasm] ⇌ L-Alanine [cytoplasm] + L-Asparagine [extracellular]
   Genes: Slc7a5

163. Amino Acid-Polyamine-Organocation (APC) TCDB:2.A.3.8.1
   L-Alanine [extracellular] + L-Phenylalanine [cytoplasm] ⇌ L-Alanine [cytoplasm] + L-Phenylalanine [extracellular]
   Genes: Slc7a5

164. Alanine transport (Na, H coupled)
   H+ [cytoplasm] + 2 Sodium [extracellular] + L-Alanine [extracellular] ⇌ H+ [extracellular] + 2 Sodium [cytoplasm] + L-Alanine [cytoplasm]
   Genes: Slc38a5 or Slc38a3

165. Amino Acid-Polyamine-Organocation (APC) TCDB:2.A.3.8.15
   L-Arginine [extracellular] + L-Alanine [cytoplasm] → L-Arginine [cytoplasm] + L-Alanine [extracellular]
   Genes: Slc7a9

166. Y+LAT2 Utilized transport
   Sodium [extracellular] + L-Alanine [extracellular] + L-Valine [cytoplasm] → Sodium [cytoplasm] + L-Alanine [cytoplasm] + L-Valine [extracellular]
   Genes: Slc7a6

167. Y+LAT2 Utilized transport
   Sodium [extracellular] + L-Tyrosine [extracellular] + L-Alanine [cytoplasm] → Sodium [cytoplasm] + L-Tyrosine [cytoplasm] + L-Alanine [extracellular]
   Genes: Slc7a6

168. L-alanine/L-cysteine Na-dependent exchange (Ala-L in)
   Sodium [extracellular] + L-Alanine [extracellular] + L-Cysteine [cytoplasm] → Sodium [cytoplasm] + L-Alanine [cytoplasm] + L-Cysteine [extracellular]
   Genes: Slc1a4 or Slc1a5

169. L-alanine/L-serine Na-dependent exchange (Ser-L in)
   Sodium [extracellular] + L-Serine [extracellular] + L-Alanine [cytoplasm] → Sodium [cytoplasm] + L-Serine [cytoplasm] + L-Alanine [extracellular]
   Genes: Slc1a4 or Slc1a5

170. Y+LAT2 Utilized transport
   Sodium [extracellular] + L-Alanine [extracellular] + L-Homoserine [cytoplasm] → Sodium [cytoplasm] + L-Alanine [cytoplasm] + L-Homoserine [extracellular]
   Genes: Slc7a6

171. Y+LAT2 Utilized transport
   Sodium [extracellular] + L-Isoleucine [extracellular] + L-Alanine [cytoplasm] → Sodium [cytoplasm] + L-Isoleucine [cytoplasm] + L-Alanine [extracellular]
   Genes: Slc7a6

172. Y+LAT2 Utilized transport
   Sodium [extracellular] + L-Alanine [extracellular] + L-Phenylalanine [cytoplasm] → Sodium [cytoplasm] + L-Alanine [cytoplasm] + L-Phenylalanine [extracellular]
   Genes: Slc7a6

173. Amino Acid-Polyamine-Organocation (APC) TCDB:2.A.3.8.1
   L-Alanine [extracellular] + L-Threonine [cytoplasm] ⇌ L-Alanine [cytoplasm] + L-Threonine [extracellular]
   Genes: Slc7a5

174. Transport of L-Ornithine into the cell in exchange for L-Alanine by b0,+AT transporter at the apical surfaces of the membranes of small intestine and renal cells.
   Ornithine [extracellular] + L-Alanine [cytoplasm] → Ornithine [cytoplasm] + L-Alanine [extracellular]
   Genes: Slc7a9 and Slc3a1